Biosynthesis of cofactors - Halorarum halophilum
KEGG pathway halg01240
Organism: Halorarum halophilum (Prokaryotes > Archaea > Methanobacteriota > Halorarum)
The steps and any description are KEGG's general ones. This genome's genes are matched to them by orthology.
Class: Pathway map

## Coenzyme A biosynthesis, archaea, 2-oxoisovalerate => 4-phosphopantoate => CoA (module M00914, complete in this genome)
1) 3-Methyl-2-oxobutanoic acid => 2-Dehydropantoate. 5,10-Methylenetetrahydrofolate + 3-Methyl-2-oxobutanoic acid + H2O <=> Tetrahydrofolate + 2-Dehydropantoate (R01226, EC 2.1.2.11). Catalysed by 3-methyl-2-oxobutanoate hydroxymethyltransferase: panB (HUG10_03280).
2) 2-Dehydropantoate => (R)-Pantoate. (R)-Pantoate + NADP+ <=> 2-Dehydropantoate + NADPH + H+ (R02472, EC 1.1.1.169). Catalysed by 2-dehydropantoate 2-reductase: HUG10_13020.
3) (R)-Pantoate => (R)-4-Phosphopantoate. ATP + (R)-Pantoate <=> ADP + (R)-4-Phosphopantoate (R09378, EC 2.7.1.169). Catalysed by pantoate kinase: HUG10_14890.
4) (R)-4-Phosphopantoate => D-4'-Phosphopantothenate. ATP + (R)-4-Phosphopantoate + beta-Alanine <=> AMP + Diphosphate + D-4'-Phosphopantothenate (R09379, EC 6.3.2.36). Catalysed by 4-phosphopantoate---beta-alanine ligase: HUG10_14905.
5) D-4'-Phosphopantothenate => (R)-4'-Phosphopantothenoyl-L-cysteine. CTP + D-4'-Phosphopantothenate + L-Cysteine <=> CMP + Diphosphate + (R)-4'-Phosphopantothenoyl-L-cysteine (R04231, EC 6.3.2.5). Catalysed by phosphopantothenoylcysteine decarboxylase / phosphopantothenate---cysteine ligase: coaBC (HUG10_02350).
6) (R)-4'-Phosphopantothenoyl-L-cysteine => Pantetheine 4'-phosphate. (R)-4'-Phosphopantothenoyl-L-cysteine <=> Pantetheine 4'-phosphate + CO2 (R03269, EC 4.1.1.36). Catalysed by phosphopantothenoylcysteine decarboxylase / phosphopantothenate---cysteine ligase: coaBC.
7) Pantetheine 4'-phosphate => Dephospho-CoA. ATP + Pantetheine 4'-phosphate <=> Diphosphate + Dephospho-CoA (R03035, EC 2.7.7.3). Catalysed by pantetheine-phosphate adenylyltransferase: HUG10_04650, HUG10_05555.
8) Dephospho-CoA => CoA. GTP + Dephospho-CoA <=> GDP + CoA (R12608, EC 2.7.1.237). Catalysed by GTP-dependent dephospho-CoA kinase: HUG10_10895.

## De novo pyrimidine biosynthesis, glutamine (+ PRPP) => UMP (module M00051, complete in this genome)
1) L-Glutamine => Carbamoyl phosphate. 2 ATP + L-Glutamine + HCO3- + H2O <=> 2 ADP + Orthophosphate + L-Glutamate + Carbamoyl phosphate (R00575, EC 6.3.5.5). Catalysed by carbamoyl-phosphate synthase large subunit: carB (HUG10_01325); carbamoyl-phosphate synthase small subunit: carA (HUG10_09310).
2) Carbamoyl phosphate => N-Carbamoyl-L-aspartate. Carbamoyl phosphate + L-Aspartate <=> Orthophosphate + N-Carbamoyl-L-aspartate (R01397, EC 2.1.3.2). Catalysed by aspartate carbamoyltransferase catalytic subunit: pyrB (HUG10_07785); aspartate carbamoyltransferase regulatory subunit: HUG10_07780.
3) N-Carbamoyl-L-aspartate => (S)-Dihydroorotate. (S)-Dihydroorotate + H2O <=> N-Carbamoyl-L-aspartate (R01993, EC 3.5.2.3). Catalysed by dihydroorotase: HUG10_11295.
4) (S)-Dihydroorotate => Orotate. (S)-Dihydroorotate + Quinone <=> Orotate + Hydroquinone (R01868, EC 1.3.5.2). Catalysed by dihydroorotate dehydrogenase: HUG10_12090.
5) Orotate + 5-Phospho-alpha-D-ribose 1-diphosphate => Orotidine 5'-phosphate. Orotidine 5'-phosphate + Diphosphate <=> Orotate + 5-Phospho-alpha-D-ribose 1-diphosphate (R01870, EC 2.4.2.10). Catalysed by orotate phosphoribosyltransferase: HUG10_18105.
6) Orotidine 5'-phosphate => UMP. Orotidine 5'-phosphate <=> UMP + CO2 (R00965, EC 4.1.1.23). Catalysed by orotidine-5'-phosphate decarboxylase: pyrF (HUG10_00535).

## F420 biosynthesis, archaea (module M00378, complete in this genome)
1) 5-Amino-6-(1-D-ribitylamino)uracil => 5-Amino-5-(4-hydroxybenzyl)-6-(D-ribitylimino)-5,6-dihydrouracil. 5-Amino-6-(1-D-ribitylamino)uracil + L-Tyrosine + S-Adenosyl-L-methionine <=> 5-Amino-5-(4-hydroxybenzyl)-6-(D-ribitylimino)-5,6-dihydrouracil + Iminoglycine + L-Methionine + 5'-Deoxyadenosine (R12161, EC 2.5.1.147). Catalysed by 5-amino-6-(D-ribitylamino)uracil---L-tyrosine 4-hydroxyphenyl transferase: cofH (HUG10_09405).
2) 5-Amino-5-(4-hydroxybenzyl)-6-(D-ribitylimino)-5,6-dihydrouracil => 7,8-Didemethyl-8-hydroxy-5-deazariboflavin. 5-Amino-5-(4-hydroxybenzyl)-6-(D-ribitylimino)-5,6-dihydrouracil + S-Adenosyl-L-methionine <=> 7,8-Didemethyl-8-hydroxy-5-deazariboflavin + Ammonia + L-Methionine + 5'-Deoxyadenosine (R12162, EC 4.3.1.32). Catalysed by 7,8-didemethyl-8-hydroxy-5-deazariboflavin synthase: cofG (HUG10_08915).
3) New starting compound: (2S)-2-Phospholactate => (2S)-Lactyl-2-diphospho-5'-guanosine. (2S)-2-Phospholactate + GTP <=> (2S)-Lactyl-2-diphospho-5'-guanosine + Diphosphate (R09397, EC 2.7.7.68). Catalysed by 2-phospho-L-lactate/phosphoenolpyruvate guanylyltransferase: cofC (HUG10_08930).
4) (2S)-Lactyl-2-diphospho-5'-guanosine + 7,8-Didemethyl-8-hydroxy-5-deazariboflavin => Coenzyme F420-0. 7,8-Didemethyl-8-hydroxy-5-deazariboflavin + (2S)-Lactyl-2-diphospho-5'-guanosine <=> Coenzyme F420-0 + GMP (R09398, EC 2.7.8.28). Catalysed by LPPG:FO 2-phospho-L-lactate transferase: HUG10_03145.
5) Coenzyme F420-0 => Coenzyme F420-1. Coenzyme F420-0 + GTP + L-Glutamate <=> Coenzyme F420-1 + GDP + Orthophosphate (R09399, EC 6.3.2.31). Catalysed by coenzyme F420-0:L-glutamate ligase / coenzyme F420-1:gamma-L-glutamate ligase: HUG10_11075.
6) Coenzyme F420-1 => Coenzyme F420. Coenzyme F420-1 + GTP + L-Glutamate <=> Coenzyme F420 + GDP + Orthophosphate (R09400, EC 6.3.2.34). Catalysed by coenzyme F420-0:L-glutamate ligase / coenzyme F420-1:gamma-L-glutamate ligase: HUG10_11075.

## Pyrimidine ribonucleotide biosynthesis, UMP => UDP/UTP,CDP/CTP (module M00052, complete in this genome)
1) UMP <=> UDP. ATP + UMP <=> ADP + UDP (R00158, EC 2.7.4.22). Catalysed by uridylate kinase: HUG10_10480.
2) UDP <=> UTP. ATP + UDP <=> ADP + UTP (R00156, EC 2.7.4.6). Catalysed by nucleoside-diphosphate kinase: ndk (HUG10_03155).
3) UTP => CTP. ATP + UTP + Ammonia <=> ADP + Orthophosphate + CTP (R00571, EC 6.3.4.2). Catalysed by CTP synthase: HUG10_08950. Alternatively: ATP + UTP + L-Glutamine + H2O <=> ADP + Orthophosphate + CTP + L-Glutamate (R00573, EC 6.3.4.2). Catalysed by CTP synthase: HUG10_08950.
4) CTP <=> CDP. ATP + CDP <=> ADP + CTP (R00570, EC 2.7.4.6). Catalysed by nucleoside-diphosphate kinase: ndk.

## Molybdenum cofactor biosynthesis, GTP => molybdenum cofactor (module M00880, complete in this genome)
1) GTP => (8S)-3',8-Cyclo-7,8-dihydroguanosine 5'-triphosphate. GTP + S-Adenosyl-L-methionine + Reduced acceptor <=> (8S)-3',8-Cyclo-7,8-dihydroguanosine 5'-triphosphate + 5'-Deoxyadenosine + L-Methionine + Acceptor (R09394, EC 4.1.99.22). Catalysed by GTP 3',8-cyclase: moaA (HUG10_03245).
2) (8S)-3',8-Cyclo-7,8-dihydroguanosine 5'-triphosphate => Precursor Z. (8S)-3',8-Cyclo-7,8-dihydroguanosine 5'-triphosphate + H2O <=> Precursor Z + Diphosphate (R11372, EC 4.6.1.17). Catalysed by cyclic pyranopterin monophosphate synthase: moaC (HUG10_06600).
3) Precursor Z => Molybdopterin. Precursor Z + 2 Thiocarboxy-[sulfur-carrier protein] <=> Molybdopterin + 2 Sulfur-carrier protein (R09395, EC 2.8.1.12). Catalysed by molybdopterin synthase catalytic subunit: HUG10_10475.
4) Molybdopterin => Adenylated molybdopterin. ATP + Molybdopterin <=> Diphosphate + Adenylated molybdopterin (R09726, EC 2.7.7.75). Catalysed by molybdopterin adenylyltransferase: HUG10_09130.
5) Adenylated molybdopterin => Molybdoenzyme molybdenum cofactor. Adenylated molybdopterin + Molybdate <=> Molybdoenzyme molybdenum cofactor + AMP + H2O (R09735, EC 2.10.1.1). Catalysed by molybdopterin molybdotransferase: HUG10_09055, HUG10_09060.

## Thiamine biosynthesis, archaea, AIR (+ NAD+) => TMP/TPP (module M00896, complete in this genome)
1) Glycine + NAD+ => ADP-5-ethyl-4-methylthiazole-2-carboxylate. NAD+ + Glycine + Hydrogen sulfide <=> Nicotinamide + ADP-5-ethyl-4-methylthiazole-2-carboxylate + 3 H2O (R12026, EC 2.4.2.59). Catalysed by sulfide-dependent adenosine diphosphate thiazole synthase: HUG10_03970.
2) ADP-5-ethyl-4-methylthiazole-2-carboxylate => 2-(2-Carboxy-4-methylthiazol-5-yl)ethyl phosphate. Reaction R10711. No gene is listed for this step.
3) New starting compound: Aminoimidazole ribotide => 4-Amino-2-methyl-5-(phosphooxymethyl)pyrimidine. Aminoimidazole ribotide + S-Adenosyl-L-methionine <=> 4-Amino-2-methyl-5-(phosphooxymethyl)pyrimidine + 5'-Deoxyadenosine + L-Methionine + Formate + CO (R03472, EC 4.1.99.17). Catalysed by phosphomethylpyrimidine synthase: thiC (HUG10_07775).
4) 4-Amino-2-methyl-5-(phosphooxymethyl)pyrimidine => 4-Amino-5-hydroxymethyl-2-methylpyrimidine diphosphate. ATP + 4-Amino-2-methyl-5-(phosphooxymethyl)pyrimidine <=> ADP + 4-Amino-5-hydroxymethyl-2-methylpyrimidine diphosphate (R04509, EC 2.7.4.7). Catalysed by hydroxymethylpyrimidine kinase / phosphomethylpyrimidine kinase / thiamine-phosphate diphosphorylase: thiD (HUG10_08605).
5) 4-Amino-5-hydroxymethyl-2-methylpyrimidine diphosphate + 2-(2-Carboxy-4-methylthiazol-5-yl)ethyl phosphate => Thiamin monophosphate. 4-Amino-5-hydroxymethyl-2-methylpyrimidine diphosphate + 2-(2-Carboxy-4-methylthiazol-5-yl)ethyl phosphate <=> Thiamin monophosphate + Diphosphate + CO2 (R10712, EC 2.5.1.3). Catalysed by hydroxymethylpyrimidine kinase / phosphomethylpyrimidine kinase / thiamine-phosphate diphosphorylase: thiD.
6) Thiamin monophosphate => Thiamin diphosphate. ATP + Thiamin monophosphate <=> ADP + Thiamin diphosphate (R00617, EC 2.7.4.16). Catalysed by thiamine-monophosphate kinase: thiL (HUG10_10460).

## Adenine ribonucleotide biosynthesis, IMP => ADP,ATP (module M00049, complete in this genome)
1) IMP => N6-(1,2-Dicarboxyethyl)-AMP. GTP + IMP + L-Aspartate <=> GDP + Orthophosphate + N6-(1,2-Dicarboxyethyl)-AMP (R01135, EC 6.3.4.4). Catalysed by adenylosuccinate synthase: HUG10_08170, HUG10_09050.
2) N6-(1,2-Dicarboxyethyl)-AMP => AMP. N6-(1,2-Dicarboxyethyl)-AMP <=> Fumarate + AMP (R01083, EC 4.3.2.2). Catalysed by adenylosuccinate lyase: purB (HUG10_02135).
3) AMP => ADP. ATP + AMP <=> 2 ADP (R00127, EC 2.7.4.3). Catalysed by adenylate kinase: HUG10_00845; adenylate kinase: HUG10_05840, HUG10_11735.
4) ADP => ATP. ATP + NDP <=> ADP + Nucleoside triphosphate (R00331, EC 2.7.4.6). Catalysed by nucleoside-diphosphate kinase: ndk.

## Siroheme biosynthesis, glutamyl-tRNA => siroheme (module M00846, partly present)
1) L-Glutamyl-tRNA(Glu) => (S)-4-Amino-5-oxopentanoate. L-Glutamyl-tRNA(Glu) + NADPH + H+ <=> (S)-4-Amino-5-oxopentanoate + tRNA(Glu) + NADP+ (R04109, EC 1.2.1.70). Catalysed by glutamyl-tRNA reductase: HUG10_09270.
2) (S)-4-Amino-5-oxopentanoate => 5-Aminolevulinate. 5-Aminolevulinate <=> (S)-4-Amino-5-oxopentanoate (R02272, EC 5.4.3.8). Catalysed by glutamate-1-semialdehyde 2,1-aminomutase: HUG10_07120, HUG10_12895.
3) 5-Aminolevulinate => Porphobilinogen. 2 5-Aminolevulinate <=> Porphobilinogen + 2 H2O (R00036, EC 4.2.1.24). Catalysed by porphobilinogen synthase: hemB (HUG10_12765).
4) Porphobilinogen => Hydroxymethylbilane. 4 Porphobilinogen + H2O <=> Hydroxymethylbilane + 4 Ammonia (R00084, EC 2.5.1.61). Catalysed by hydroxymethylbilane synthase: hemC (HUG10_12820).
5) Hydroxymethylbilane => Uroporphyrinogen III. Hydroxymethylbilane <=> Uroporphyrinogen III + H2O (R03165, EC 4.2.1.75). Catalysed by uroporphyrinogen-III synthase: HUG10_12830.
6) Uroporphyrinogen III => Precorrin 2. 2 S-Adenosyl-L-methionine + Uroporphyrinogen III <=> 2 S-Adenosyl-L-homocysteine + Precorrin 2 (R03194, EC 2.1.1.107). Catalysed by uroporphyrin-III C-methyltransferase: cobA (HUG10_12825).
7) Precorrin 2 => Sirohydrochlorin. Precorrin 2 + NAD+ <=> Sirohydrochlorin + NADH + H+ (R03947, EC 1.3.1.76). Catalysed by precorrin-2 dehydrogenase: HUG10_09265.
8) Sirohydrochlorin => Siroheme. Reaction R02864. No gene is listed for this step.

## Menaquinone biosynthesis, chorismate (+ polyprenyl-PP) => menaquinol (module M00116, partly present)
1) Chorismate <=> Isochorismate (R01717, EC 5.4.4.2). Catalysed by menaquinone-specific isochorismate synthase: HUG10_07910.
2) Isochorismate => 2-Succinyl-5-enolpyruvyl-6-hydroxy-3-cyclohexene-1-carboxylate. Isochorismate + 2-Oxoglutarate <=> 2-Succinyl-5-enolpyruvyl-6-hydroxy-3-cyclohexene-1-carboxylate + CO2 (R08165, EC 2.2.1.9). Catalysed by 2-succinyl-5-enolpyruvyl-6-hydroxy-3-cyclohexene-1-carboxylate synthase: menD (HUG10_07885).
3) 2-Succinyl-5-enolpyruvyl-6-hydroxy-3-cyclohexene-1-carboxylate => (1R,6R)-6-Hydroxy-2-succinylcyclohexa-2,4-diene-1-carboxylate. Reaction R08166. No gene is listed for this step.
4) (1R,6R)-6-Hydroxy-2-succinylcyclohexa-2,4-diene-1-carboxylate => 2-Succinylbenzoate. 2-Succinylbenzoate + H2O <=> (1R,6R)-6-Hydroxy-2-succinylcyclohexa-2,4-diene-1-carboxylate (R04031, EC 4.2.1.113). Catalysed by o-succinylbenzoate synthase: HUG10_07845.
5) 2-Succinylbenzoate => 2-Succinylbenzoyl-CoA. ATP + 2-Succinylbenzoate + CoA <=> AMP + Diphosphate + 2-Succinylbenzoyl-CoA (R04030, EC 6.2.1.26). Catalysed by o-succinylbenzoate---CoA ligase: HUG10_06390.
6) 2-Succinylbenzoyl-CoA => 1,4-Dihydroxy-2-naphthoyl-CoA. 2-Succinylbenzoyl-CoA <=> 1,4-Dihydroxy-2-naphthoyl-CoA + H2O (R07263, EC 4.1.3.36). Catalysed by naphthoate synthase: HUG10_07865.
7) 1,4-Dihydroxy-2-naphthoyl-CoA => 1,4-Dihydroxy-2-naphthoate. Reaction R07262. No gene is listed for this step.
8) 1,4-Dihydroxy-2-naphthoate + all-trans-Polyprenyl diphosphate => Demethylmenaquinol. all-trans-Polyprenyl diphosphate + 1,4-Dihydroxy-2-naphthoate <=> Demethylmenaquinol + Diphosphate + CO2 (R10757, EC 2.5.1.74). Catalysed by 1,4-dihydroxy-2-naphthoate polyprenyltransferase: HUG10_07850.
9) Demethylmenaquinol => Menaquinol. Reaction R09736. No gene is listed for this step.

## Cobalamin biosynthesis, cobyrinate a,c-diamide => cobalamin (module M00122, partly present)
1) Cob(II)yrinate a,c diamide => Adenosyl cobyrinate a,c diamide. 2 ATP + 2 Cob(II)yrinate a,c diamide + [Reduced NADPH---hemoprotein reductase] <=> 2 Triphosphate + 2 Adenosyl cobyrinate a,c diamide + [Oxidized NADPH---hemoprotein reductase] (R12184, EC 2.5.1.17). Catalysed by cob(I)alamin adenosyltransferase: HUG10_17710; cob(I)alamin adenosyltransferase: HUG10_19035.
2) Adenosyl cobyrinate a,c diamide => Adenosyl cobyrinate hexaamide. Adenosyl cobyrinate a,c diamide + 4 L-Glutamine + 4 ATP + 4 H2O <=> Adenosyl cobyrinate hexaamide + 4 L-Glutamate + 4 Orthophosphate + 4 ADP (R05225, EC 6.3.5.10). Catalysed by adenosylcobyric acid synthase: HUG10_19040.
3) Adenosyl cobyrinate hexaamide => Adenosyl cobinamide. ATP + Adenosyl cobyrinate hexaamide + (R)-1-Aminopropan-2-ol <=> ADP + Orthophosphate + Adenosyl cobinamide (R07302, EC 6.3.1.10). Catalysed by adenosylcobinamide-phosphate synthase: cobD (HUG10_16695).
4) Adenosyl cobinamide => Adenosyl cobinamide phosphate. Reaction R05221 or R06558. No gene is listed for this step.
Alternative to steps 3-4: Adenosyl cobyrinate hexaamide => Adenosyl cobinamide phosphate. Adenosyl cobyrinate hexaamide + D-1-Aminopropan-2-ol O-phosphate + ATP <=> Adenosyl cobinamide phosphate + ADP + Orthophosphate (R06529, EC 6.3.1.10). Catalysed by adenosylcobinamide-phosphate synthase: cobD.
5) Adenosyl cobinamide phosphate => Adenosine-GDP-cobinamide. Reaction R05222. No gene is listed for this step.
6) New starting compound: Dimethylbenzimidazole => N1-(5-Phospho-alpha-D-ribosyl)-5,6-dimethylbenzimidazole. Reaction R04148. No gene is listed for this step.
7) N1-(5-Phospho-alpha-D-ribosyl)-5,6-dimethylbenzimidazole => alpha-Ribazole. Reaction R04594. No gene is listed for this step.
8) Adenosine-GDP-cobinamide + alpha-Ribazole => Cobamide coenzyme. Cobamide coenzyme + GMP <=> Adenosine-GDP-cobinamide + alpha-Ribazole (R05223, EC 2.7.8.26). Catalysed by adenosylcobinamide-GDP ribazoletransferase: cobS (HUG10_16690).

## Riboflavin biosynthesis, fungi, GTP => riboflavin/FMN/FAD (module M00911, partly present)
1) GTP => 2,5-Diamino-6-(5-phospho-D-ribosylamino)pyrimidin-4(3H)-one. Reaction R00425. No gene is listed for this step.
2) 2,5-Diamino-6-(5-phospho-D-ribosylamino)pyrimidin-4(3H)-one => 2,5-Diamino-6-(5-phospho-D-ribitylamino)pyrimidin-4(3H)-one. 2,5-Diamino-6-(5-phospho-D-ribosylamino)pyrimidin-4(3H)-one + NADH + H+ <=> 2,5-Diamino-6-(5-phospho-D-ribitylamino)pyrimidin-4(3H)-one + NAD+ (R09375, EC 1.1.1.302). Catalysed by 2,5-diamino-6-(ribosylamino)-4(3H)-pyrimidinone 5'-phosphate reductase: HUG10_06540. Alternatively: 2,5-Diamino-6-(5-phospho-D-ribosylamino)pyrimidin-4(3H)-one + NADPH + H+ <=> 2,5-Diamino-6-(5-phospho-D-ribitylamino)pyrimidin-4(3H)-one + NADP+ (R09376, EC 1.1.1.302). Catalysed by 2,5-diamino-6-(ribosylamino)-4(3H)-pyrimidinone 5'-phosphate reductase: HUG10_06540.
3) 2,5-Diamino-6-(5-phospho-D-ribitylamino)pyrimidin-4(3H)-one => 5-Amino-6-(5'-phospho-D-ribitylamino)uracil. Reaction R09377. No gene is listed for this step.
4) 5-Amino-6-(5'-phospho-D-ribitylamino)uracil => 5-Amino-6-(1-D-ribitylamino)uracil. Reaction R07280. No gene is listed for this step.
5) New starting compound: D-Ribulose 5-phosphate => L-3,4-Dihydroxybutan-2-one 4-phosphate. D-Ribulose 5-phosphate <=> L-3,4-Dihydroxybutan-2-one 4-phosphate + Formate (R07281, EC 4.1.99.12). Catalysed by 3,4-dihydroxy 2-butanone 4-phosphate synthase: ribB (HUG10_18215).
6) 5-Amino-6-(1-D-ribitylamino)uracil + L-3,4-Dihydroxybutan-2-one 4-phosphate => 6,7-Dimethyl-8-(D-ribityl)lumazine. 5-Amino-6-(1-D-ribitylamino)uracil + L-3,4-Dihydroxybutan-2-one 4-phosphate <=> 6,7-Dimethyl-8-(D-ribityl)lumazine + 2 H2O + Orthophosphate (R04457, EC 2.5.1.78). Catalysed by 6,7-dimethyl-8-ribityllumazine synthase: HUG10_08420.
7) 6,7-Dimethyl-8-(D-ribityl)lumazine => Riboflavin. 2 6,7-Dimethyl-8-(D-ribityl)lumazine <=> Riboflavin + 5-Amino-6-(1-D-ribitylamino)uracil (R00066, EC 2.5.1.9). Catalysed by riboflavin synthase: HUG10_17035.
8) Riboflavin => FMN. Reaction R00549. No gene is listed for this step.
9) FMN => FAD. Reaction R00161. No gene is listed for this step.

## Pantothenate biosynthesis, valine/L-aspartate => pantothenate (module M00119, partly present)
1) L-Valine <=> 3-Methyl-2-oxobutanoic acid. L-Valine + 2-Oxoglutarate <=> 3-Methyl-2-oxobutanoic acid + L-Glutamate (R01214, EC 2.6.1.42). Catalysed by branched-chain amino acid aminotransferase: HUG10_13935, HUG10_18220.
2) 3-Methyl-2-oxobutanoic acid => 2-Dehydropantoate. Reaction R01226 (panB), as in step 1 of module M00914.
3) 2-Dehydropantoate => (R)-Pantoate. Reaction R02472 (HUG10_13020), as in step 2 of module M00914.
4) New starting compound: L-Aspartate => beta-Alanine. L-Aspartate <=> beta-Alanine + CO2 (R00489, EC 4.1.1.11). Catalysed by tyrosine decarboxylase / aspartate 1-decarboxylase: mfnA (HUG10_01995).
5) (R)-Pantoate + beta-Alanine => Pantothenate. Reaction R02473. No gene is listed for this step.

## C1-unit interconversion, prokaryotes (module M00140, partly present)
1) Tetrahydrofolate => 5,10-Methylenetetrahydrofolate. 5,10-Methylenetetrahydrofolate + Glycine + H2O <=> Tetrahydrofolate + L-Serine (R00945, EC 2.1.2.1). Catalysed by glycine hydroxymethyltransferase: HUG10_03615.
2) 5,10-Methylenetetrahydrofolate <=> 5,10-Methenyltetrahydrofolate. 5,10-Methylenetetrahydrofolate + NADP+ <=> 5,10-Methenyltetrahydrofolate + NADPH (R01220, EC 1.5.1.5). Catalysed by methylenetetrahydrofolate dehydrogenase (NADP+) / methenyltetrahydrofolate cyclohydrolase: HUG10_03610.
3) 5,10-Methenyltetrahydrofolate <=> 10-Formyltetrahydrofolate. 5,10-Methenyltetrahydrofolate + H2O <=> 10-Formyltetrahydrofolate + H+ (R01655, EC 3.5.4.9). Catalysed by methylenetetrahydrofolate dehydrogenase (NADP+) / methenyltetrahydrofolate cyclohydrolase: HUG10_03610.
4) 10-Formyltetrahydrofolate => Tetrahydrofolate. Reaction R00943. No gene is listed for this step.

## Heme biosynthesis, archaea, siroheme => heme (module M00847, partly present)
1) Siroheme => 12,18-Didecarboxysiroheme. Siroheme <=> 12,18-Didecarboxysiroheme + 2 CO2 (R12000, EC 4.1.1.111). Catalysed by siroheme decarboxylase: HUG10_09260, HUG10_09625.
2) 12,18-Didecarboxysiroheme => Fe-coproporphyrin III. Reaction R12001. No gene is listed for this step.
3) Fe-coproporphyrin III => Heme. Fe-coproporphyrin III + 2 Hydrogen peroxide <=> Heme + 2 CO2 + 4 H2O (R11522, EC 1.3.98.5). Catalysed by hydrogen peroxide-dependent heme synthase: HUG10_10510.

## Lipoic acid biosynthesis, plants and bacteria, octanoyl-ACP => dihydrolipoyl-E2/H (module M00881, partly present)
1) Octanoyl-[acp] => [Lipoyl-carrier protein E2]-N6-octanoyl-L-lysine. Reaction R12427. No gene is listed for this step.
2) [Lipoyl-carrier protein E2]-N6-octanoyl-L-lysine => Enzyme N6-(dihydrolipoyl)lysine. [Lipoyl-carrier protein E2]-N6-octanoyl-L-lysine + [Fe-S] cluster scaffold protein carrying a [4Fe-4S]2+ cluster + 2 S-Adenosyl-L-methionine + 2 Reduced [2Fe-2S] ferredoxin + 8 H+ <=> Enzyme N6-(dihydrolipoyl)lysine + [Fe-S] cluster scaffold protein + 2 Hydrogen sulfide + 4 Fe2+ + 2 L-Methionine + 2 5'-Deoxyadenosine + 2 Oxidized [2Fe-2S] ferredoxin (R12423, EC 2.8.1.8). Catalysed by lipoyl synthase: lipA (HUG10_12120).
3) From the substrate of step 1: Octanoyl-[acp] => [Glycine cleavage system H]-N6-octanoyl-L-lysine. Reaction R12428. No gene is listed for this step.
4) [Glycine cleavage system H]-N6-octanoyl-L-lysine => Dihydrolipoylprotein. [Glycine cleavage system H]-N6-octanoyl-L-lysine + [Fe-S] cluster scaffold protein carrying a [4Fe-4S]2+ cluster + 2 S-Adenosyl-L-methionine + 2 Reduced [2Fe-2S] ferredoxin + 8 H+ <=> Dihydrolipoylprotein + [Fe-S] cluster scaffold protein + 2 Hydrogen sulfide + 4 Fe2+ + 2 L-Methionine + 2 5'-Deoxyadenosine + 2 Oxidized [2Fe-2S] ferredoxin (R12424, EC 2.8.1.8). Catalysed by lipoyl synthase: lipA.

## Further reactions
Sirohydrochlorin => Cobalt-sirohydrochlorin. Sirohydrochlorin + Cobalt ion <=> Cobalt-sirohydrochlorin + 2 H+ (R05807, EC 4.99.1.3). Catalysed by sirohydrochlorin cobaltochelatase: HUG10_08150.
Cobyrinate => Cob(II)yrinate a,c diamide. Cobyrinate + 2 L-Glutamine + 2 ATP + 2 H2O <=> Cob(II)yrinate a,c diamide + 2 L-Glutamate + 2 ADP + 2 Orthophosphate (R05815, EC 6.3.5.11). Catalysed by cobyrinic acid a,c-diamide synthase: HUG10_19030.
Hydrogenobyrinate => Hydrogenobyrinate a,c diamide. Hydrogenobyrinate + 2 L-Glutamine + 2 ATP + 2 H2O <=> Hydrogenobyrinate a,c diamide + 2 Orthophosphate + 2 L-Glutamate + 2 ADP (R05224, EC 6.3.5.9). Catalysed by cobyrinic acid a,c-diamide synthase: HUG10_19030.
L-Glutamate => L-Glutamyl-tRNA(Glu). tRNA(Glu) + L-Glutamate + ATP <=> L-Glutamyl-tRNA(Glu) + Diphosphate + AMP (R05578, EC 6.1.1.17). Catalysed by glutamyl-tRNA synthetase: HUG10_05045.
3-Ketoglutaryl-[acp] methyl ester => 3-Hydroxyglutaryl-[acp] methyl ester. 3-Ketoglutaryl-[acp] methyl ester + NADPH + H+ <=> 3-Hydroxyglutaryl-[acp] methyl ester + NADP+ (R10116, EC 1.1.1.100). Catalysed by 3-oxoacyl-[acyl-carrier protein] reductase: HUG10_11920, HUG10_15550, HUG10_15610, HUG10_18740.
3-Ketopimeloyl-[acp] methyl ester => 3-Hydroxypimeloyl-[acp] methyl ester. 3-Ketopimeloyl-[acp] methyl ester + NADPH + H+ <=> 3-Hydroxypimeloyl-[acp] methyl ester + NADP+ (R10120, EC 1.1.1.100). Catalysed by 3-oxoacyl-[acyl-carrier protein] reductase: HUG10_11920, HUG10_15550, HUG10_15610, HUG10_18740.
Deamino-NAD+ => NAD+. ATP + Deamino-NAD+ + Ammonia <=> AMP + Diphosphate + NAD+ (R00189, EC 6.3.1.5). Catalysed by NAD+ synthase: HUG10_10570.
6-(Hydroxymethyl)-7,8-dihydropterin => Dihydropteroate. 6-(Hydroxymethyl)-7,8-dihydropterin + 4-Aminobenzoate <=> Dihydropteroate + H2O (R03066, EC 2.5.1.15). Catalysed by dihydropteroate synthase: HUG10_05025.
6-Hydroxymethyl-7,8-dihydropterin diphosphate => Dihydropteroate. 6-Hydroxymethyl-7,8-dihydropterin diphosphate + 4-Aminobenzoate <=> Diphosphate + Dihydropteroate (R03067, EC 2.5.1.15). Catalysed by dihydropteroate synthase: HUG10_05025.
Dihydrofolate <=> Tetrahydrofolate. Tetrahydrofolate + NAD+ <=> Dihydrofolate + NADH + H+ (R00936, EC 1.5.1.3). Catalysed by dihydrofolate reductase: HUG10_04950.
Dihydrofolate <=> Tetrahydrofolate. Tetrahydrofolate + NADP+ <=> Dihydrofolate + NADPH + H+ (R00939, EC 1.5.1.3). Catalysed by dihydrofolate reductase: HUG10_04950.
UDP-glucose => UDP-glucuronate. UDP-glucose + H2O + 2 NAD+ <=> UDP-glucuronate + 2 NADH + 2 H+ (R00286, EC 1.1.1.22). Catalysed by UDPglucose 6-dehydrogenase: HUG10_07465, HUG10_14575.
L-Gulonate => L-Gulono-1,4-lactone. L-Gulono-1,4-lactone + H2O <=> L-Gulonate (R02933, EC 3.1.1.17). Catalysed by gluconolactonase: HUG10_07195, HUG10_15520.
L-Tyrosine => Tyramine. L-Tyrosine <=> Tyramine + CO2 (R00736, EC 4.1.1.25). Catalysed by tyrosine decarboxylase / aspartate 1-decarboxylase: mfnA.
L-Aspartate => Iminoaspartate. L-Aspartate + NAD+ <=> Iminoaspartate + NADH + H+ (R07410, EC 1.4.1.21). Catalysed by aspartate dehydrogenase: HUG10_10880.
L-Aspartate => Iminoaspartate. L-Aspartate + NADP+ <=> Iminoaspartate + NADPH + H+ (R07407, EC 1.4.1.21). Catalysed by aspartate dehydrogenase: HUG10_10880.
3-Aminopropanal => beta-Alanine. 3-Aminopropanal + NAD+ + H2O <=> beta-Alanine + NADH + H+ (R00904, EC 1.2.1.3). Catalysed by aldehyde dehydrogenase (NAD+): HUG10_08070, HUG10_15605, HUG10_18575, HUG10_19105.
Dihydrolipoylprotein => Enzyme N6-(dihydrolipoyl)lysine. Dihydrolipoylprotein + Lipoyl-carrier protein E2 <=> Glycine cleavage system H + Enzyme N6-(dihydrolipoyl)lysine (R12432, EC 2.3.1.204). Catalysed by lipoyl-[GcvH]:protein N-lipoyltransferase: HUG10_11290.
D-Ribose 5-phosphate + D-Glyceraldehyde 3-phosphate + L-Glutamine => Pyridoxal phosphate. D-Ribose 5-phosphate + D-Glyceraldehyde 3-phosphate + L-Glutamine <=> Pyridoxal phosphate + L-Glutamate + 3 H2O + Orthophosphate (R10089, EC 4.3.3.6). Catalysed by pyridoxal 5'-phosphate synthase pdxS subunit: pdxS (HUG10_01180); pyridoxal 5'-phosphate synthase pdxT subunit: pdxT (HUG10_16890).
Heme => Heme O. Heme + H2O + trans,trans-Farnesyl diphosphate <=> Heme O + Diphosphate (R07411, EC 2.5.1.141). Catalysed by heme o synthase: HUG10_08545.
Heme O => Heme A. Heme O + H2O + 2 Acceptor <=> Heme A + 2 Reduced acceptor (R07412, EC 1.17.99.9). Catalysed by heme a synthase: HUG10_01915.
7,8-Dihydroneopterin 3'-triphosphate => 6-Pyruvoyltetrahydropterin. 7,8-Dihydroneopterin 3'-triphosphate <=> 6-Pyruvoyltetrahydropterin + Triphosphate (R04286, EC 4.2.3.12). Catalysed by 6-pyruvoyltetrahydropterin/6-carboxytetrahydropterin synthase: HUG10_01400, HUG10_11420.
4-Methyl-5-(2-phosphooxyethyl)thiazole + 4-Amino-5-hydroxymethyl-2-methylpyrimidine diphosphate => Thiamin monophosphate. 4-Amino-5-hydroxymethyl-2-methylpyrimidine diphosphate + 4-Methyl-5-(2-phosphooxyethyl)thiazole <=> Diphosphate + Thiamin monophosphate (R03223, EC 2.5.1.3). Catalysed by hydroxymethylpyrimidine kinase / phosphomethylpyrimidine kinase / thiamine-phosphate diphosphorylase: thiD.
NAD+ => NADP+. ATP + NAD+ <=> ADP + NADP+ (R00104, EC 2.7.1.23). Catalysed by NAD+ kinase: HUG10_01330, HUG10_17820.
Dihydrofolate <=> Folate. Dihydrofolate + NAD+ <=> Folate + NADH + H+ (R02235, EC 1.5.1.3). Catalysed by dihydrofolate reductase: HUG10_04950.
Folate => Tetrahydrofolate. Tetrahydrofolate + 2 NAD+ <=> Folate + 2 NADH + 2 H+ (R00937, EC 1.5.1.3). Catalysed by dihydrofolate reductase: HUG10_04950.
Folate => Tetrahydrofolate. Tetrahydrofolate + 2 NADP+ <=> Folate + 2 NADPH + 2 H+ (R00940, EC 1.5.1.3). Catalysed by dihydrofolate reductase: HUG10_04950.
Dihydrofolate <=> Folate. Dihydrofolate + NADP+ <=> Folate + NADPH + H+ (R02236, EC 1.5.1.3). Catalysed by dihydrofolate reductase: HUG10_04950.
4-Amino-5-hydroxymethyl-2-methylpyrimidine => 4-Amino-2-methyl-5-(phosphooxymethyl)pyrimidine. ATP + 4-Amino-5-hydroxymethyl-2-methylpyrimidine <=> ADP + 4-Amino-2-methyl-5-(phosphooxymethyl)pyrimidine (R03471, EC 2.7.1.49). Catalysed by hydroxymethylpyrimidine kinase / phosphomethylpyrimidine kinase / thiamine-phosphate diphosphorylase: thiD.
Enzyme N6-(dihydrolipoyl)lysine <=> Enzyme N6-(lipoyl)lysine. Enzyme N6-(dihydrolipoyl)lysine + NAD+ <=> Enzyme N6-(lipoyl)lysine + NADH + H+ (R07618, EC 1.8.1.4). Catalysed by dihydrolipoyl dehydrogenase: lpdA (HUG10_12640), lpdA (HUG10_15105).
L-Methionine => S-Adenosyl-L-methionine. Orthophosphate + Diphosphate + S-Adenosyl-L-methionine <=> ATP + L-Methionine + H2O (R00177, EC 2.5.1.6). Catalysed by S-adenosylmethionine synthetase: HUG10_05065.
Nicotinate => Nicotinate D-ribonucleotide. Nicotinate D-ribonucleotide + Diphosphate + ADP + Orthophosphate <=> Nicotinate + 5-Phospho-alpha-D-ribose 1-diphosphate + ATP + H2O + H+ (R01724, EC 6.3.4.21). Catalysed by nicotinate phosphoribosyltransferase: HUG10_11340.
Cob(I)alamin => Cobamide coenzyme. ATP + Cob(I)alamin <=> Triphosphate + Cobamide coenzyme (R01492, EC 2.5.1.17). Catalysed by cob(I)alamin adenosyltransferase: HUG10_17710; cob(I)alamin adenosyltransferase: HUG10_19035.
Octanoic acid => [Lipoyl-carrier protein E2]-N6-octanoyl-L-lysine. ATP + Octanoic acid + Lipoyl-carrier protein E2 <=> [Lipoyl-carrier protein E2]-N6-octanoyl-L-lysine + AMP + Diphosphate (R12429, EC 6.3.1.20). Catalysed by lipoate---protein ligase: HUG10_16990.
7,8-Dihydrobiopterin => Tetrahydrobiopterin. Tetrahydrobiopterin + NADP+ <=> 7,8-Dihydrobiopterin + NADPH + H+ (R11765, EC 1.5.1.3). Catalysed by dihydrofolate reductase: HUG10_04950.

## Modules complete in this genome
Adenine ribonucleotide biosynthesis, IMP => ADP,ATP (M00049)
De novo pyrimidine biosynthesis, glutamine (+ PRPP) => UMP (M00051)
Pyrimidine ribonucleotide biosynthesis, UMP => UDP/UTP,CDP/CTP (M00052)
F420 biosynthesis, archaea (M00378)
Molybdenum cofactor biosynthesis, GTP => molybdenum cofactor (M00880)
Coenzyme A biosynthesis, archaea, 2-oxoisovalerate => 4-phosphopantoate => CoA (M00914)
Pyridoxal phosphate biosynthesis, R5P + glyceraldehyde-3P + glutamine => pyridoxal-P (M00916)
Thiamine biosynthesis, archaea, AIR (+ NAD+) => TMP/TPP (M00896)
